A KEGG organism pathway
Organism: Agrobacterium sp. 13-2099-1-2 (Prokaryotes > Bacteria > Alphaproteobacteria > Agrobacterium)
Genes are placed on KEGG's reference pathway by orthology. The organism may not use every step.

Reactions:
1-Acyl-sn-glycerol 3-phosphate => Phosphatidate. Phosphatidate + CoA <=> 1-Acyl-sn-glycerol 3-phosphate + Acyl-CoA (R02241, EC 2.3.1.51). Catalysed by 1-acyl-sn-glycerol-3-phosphate acyltransferase: A6U84_16990.
Glycerol => sn-Glycerol 3-phosphate. ATP + Glycerol <=> ADP + sn-Glycerol 3-phosphate (R00847, EC 2.7.1.30). Catalysed by glycerol kinase: glpK (A6U84_18045), A6U84_24820.
Acyl phosphate + sn-Glycerol 3-phosphate => 1-Acyl-sn-glycerol 3-phosphate. Acyl phosphate + sn-Glycerol 3-phosphate <=> 1-Acyl-sn-glycerol 3-phosphate + Orthophosphate (R12241, EC 2.3.1.275). Catalysed by acyl phosphate:glycerol-3-phosphate acyltransferase: plsY (A6U84_04695).
1,2-Diacyl-sn-glycerol => Phosphatidate. ATP + 1,2-Diacyl-sn-glycerol <=> ADP + Phosphatidate (R02240, EC 2.7.1.107). Catalysed by diacylglycerol kinase (ATP): A6U84_07410.
Digalactosyl-diacylglycerol => 1,2-Diacyl-3-beta-D-galactosyl-sn-glycerol. Digalactosyl-diacylglycerol + H2O <=> 1,2-Diacyl-3-beta-D-galactosyl-sn-glycerol + D-Galactose (R04470, EC 3.2.1.22). Catalysed by alpha-galactosidase: A6U84_21720, A6U84_21745.
1,2-Diacyl-sn-glycerol => 1,2-Diacyl-3-alpha-D-glucosyl-sn-glycerol. UDP-glucose + 1,2-Diacyl-sn-glycerol <=> UDP + 1,2-Diacyl-3-alpha-D-glucosyl-sn-glycerol (R10850, EC 2.4.1.337). Catalysed by 1,2-diacylglycerol 3-alpha-glucosyltransferase/glucuronosyltransferase: A6U84_09245.
D-Glyceraldehyde <=> D-Glycerate. D-Glyceraldehyde + NAD+ + H2O <=> D-Glycerate + NADH + H+ (R01752, EC 1.2.1.3). Catalysed by aldehyde dehydrogenase (NAD+): A6U84_16030, A6U84_25050.
D-Glycerate => 2-Phospho-D-glycerate. D-Glycerate + ATP <=> 2-Phospho-D-glycerate + ADP (R08572, EC 2.7.1.165). Catalysed by glycerate 2-kinase: A6U84_15110.
Glycerol <=> D-Glyceraldehyde. Glycerol + NADP+ <=> D-Glyceraldehyde + NADPH + H+ (R01041, EC 1.1.1.2). Catalysed by alcohol dehydrogenase (NADP+): A6U84_05860, A6U84_07910.
Acyl-[acyl-carrier protein] => Acyl phosphate. Acyl-[acyl-carrier protein] + Orthophosphate <=> Acyl phosphate + Acyl-carrier protein (R12240, EC 2.3.1.274). Catalysed by phosphate acyltransferase: plsX (A6U84_04105).

Other genes on the map:
A6U84_07030: ceramide glucosyltransferase [K29114; EC 2.4.1.-]

This pathway is Glycerolipid metabolism - Agrobacterium sp. 13-2099-1-2.
KEGG pathway agrz00561
Class: Metabolism > Lipid metabolism
